# Microbial metabolism in diverse environments - Cronobacter condimenti (part 2 of 2)
KEGG pathway ccon01120
Organism: Cronobacter condimenti (Prokaryotes > Bacteria > Enterobacteria > Cronobacter)
Projected from a reference pathway through KEGG orthologs, so not all of it need apply to this organism.

Further reactions:
Uroporphyrinogen III <=> Precorrin 2. 2 S-Adenosyl-L-methionine + Uroporphyrinogen III <=> 2 S-Adenosyl-L-homocysteine + Precorrin 2 (R03194, EC 2.1.1.107). Catalysed by uroporphyrin-III C-methyltransferase / precorrin-2 dehydrogenase / sirohydrochlorin ferrochelatase: AFK62_15695, cysG (AFK62_18470); uroporphyrin-III C-methyltransferase: AFK62_01360.
Precorrin 2 <=> Sirohydrochlorin. Precorrin 2 + NAD+ <=> Sirohydrochlorin + NADH + H+ (R03947, EC 1.3.1.76). Catalysed by uroporphyrin-III C-methyltransferase / precorrin-2 dehydrogenase / sirohydrochlorin ferrochelatase: AFK62_15695, cysG.
Isocitrate <=> Glyoxylate. Isocitrate <=> Succinate + Glyoxylate (R00479, EC 4.1.3.1). Catalysed by isocitrate/methylisocitrate lyase: AFK62_18045.
3-Phospho-D-glycerate <=> 3-Phosphonooxypyruvate. 3-Phospho-D-glycerate + NAD+ <=> 3-Phosphonooxypyruvate + NADH + H+ (R01513, EC 1.1.1.95). Catalysed by D-3-phosphoglycerate dehydrogenase / 2-oxoglutarate reductase: AFK62_16220.
Glycerone phosphate <=> Methylglyoxal. Glycerone phosphate <=> Methylglyoxal + Orthophosphate (R01016, EC 4.2.3.3). Catalysed by methylglyoxal synthase: AFK62_07245.
D-Ribose 5-phosphate <=> 5-Phospho-alpha-D-ribose 1-diphosphate. ATP + D-Ribose 5-phosphate <=> AMP + 5-Phospho-alpha-D-ribose 1-diphosphate (R01049, EC 2.7.6.1). Catalysed by ribose-phosphate pyrophosphokinase: AFK62_10955, AFK62_18385.
L-Lysine <=> N6-Hydroxy-L-lysine. L-Lysine + Oxygen + NADPH + H+ <=> N6-Hydroxy-L-lysine + NADP+ + H2O (R00448, EC 1.14.13.59). Catalysed by lysine N6-hydroxylase: AFK62_20065.
N6-Hydroxy-L-lysine <=> N6-Acetyl-N6-hydroxy-L-lysine. Acetyl-CoA + N6-Hydroxy-L-lysine <=> CoA + N6-Acetyl-N6-hydroxy-L-lysine (R03168, EC 2.3.1.102). Catalysed by acetyl CoA:N6-hydroxylysine acetyl transferase: AFK62_20055.
N6-Acetyl-N6-hydroxy-L-lysine <=> N2-Citryl-N6-acetyl-N6-hydroxy-L-lysine. Citrate + N6-Acetyl-N6-hydroxy-L-lysine + ATP <=> N2-Citryl-N6-acetyl-N6-hydroxy-L-lysine + AMP + Diphosphate (R10090, EC 6.3.2.38). Catalysed by N2-citryl-N6-acetyl-N6-hydroxylysine synthase: AFK62_20050.
N2-Citryl-N6-acetyl-N6-hydroxy-L-lysine <=> Aerobactin. N2-Citryl-N6-acetyl-N6-hydroxy-L-lysine + N6-Acetyl-N6-hydroxy-L-lysine + ATP <=> Aerobactin + AMP + Diphosphate (R10091, EC 6.3.2.39). Catalysed by aerobactin synthase: AFK62_20060.
L-Serine <=> O-Acetyl-L-serine. L-Serine + Acetyl-CoA <=> O-Acetyl-L-serine + CoA (R00586, EC 2.3.1.30). Catalysed by serine O-acetyltransferase: cysE (AFK62_19495).
Hydrogen sulfide + O-Acetyl-L-serine <=> Acetate + L-Cysteine. O-Acetyl-L-serine + Hydrogen sulfide <=> L-Cysteine + Acetate (R00897, EC 2.5.1.47). Catalysed by cysteine synthase: AFK62_14325.
L-Serine <=> 5,10-Methylenetetrahydromethanopterin. L-Serine + 5,6,7,8-Tetrahydromethanopterin <=> 5,10-Methylenetetrahydromethanopterin + Glycine + H2O (R09099, EC 2.1.2.1). Catalysed by glycine hydroxymethyltransferase: AFK62_14875.
2-Phospho-D-glycerate <=> 3-Phospho-D-glycerate (R01518, EC 5.4.2.11, 5.4.2.12). Catalysed by 2,3-bisphosphoglycerate-dependent phosphoglycerate mutase: gpmA (AFK62_06260); 2,3-bisphosphoglycerate-independent phosphoglycerate mutase: AFK62_19520; 2,3-bisphosphoglycerate-dependent phosphoglycerate mutase: AFK62_03235.
alpha-D-Glucose 6-phosphate <=> beta-D-Fructose 6-phosphate (R02740, EC 5.3.1.9). Catalysed by glucose-6-phosphate isomerase: pgi.
4-Hydroxybenzoate <=> Phenol. 4-Hydroxybenzoate <=> Phenol + CO2 (R01238, EC 4.1.1.61). Catalysed by vanillate/4-hydroxybenzoate decarboxylase subunit C: AFK62_15605; flavin prenyltransferase: AFK62_13555, AFK62_15610; vanillate/4-hydroxybenzoate decarboxylase subunit D: AFK62_15600.
Formate <=> CO2. Formate + NAD+ <=> H+ + CO2 + NADH (R00519, EC 1.17.1.9). Catalysed by formate dehydrogenase major subunit: AFK62_00850, AFK62_00855, AFK62_04735; formate dehydrogenase iron-sulfur subunit: AFK62_00845; formate dehydrogenase subunit gamma: AFK62_00840.
S-(Hydroxymethyl)glutathione <=> S-Formylglutathione. S-(Hydroxymethyl)glutathione + NAD+ <=> S-Formylglutathione + NADH + H+ (R06983, EC 1.1.1.284). Catalysed by S-(hydroxymethyl)glutathione dehydrogenase / alcohol dehydrogenase: AFK62_10125.
S-Formylglutathione <=> Formate. S-Formylglutathione + H2O <=> Formate + Glutathione (R00527, EC 3.1.2.12). Catalysed by S-formylglutathione hydrolase: AFK62_12940.
D-Gluconic acid <=> 6-Phospho-D-gluconate. ATP + D-Gluconic acid <=> ADP + 6-Phospho-D-gluconate (R01737, EC 2.7.1.12). Catalysed by gluconokinase: gntK (AFK62_18785).
D-Gluconic acid <=> 2-Keto-D-gluconic acid. D-Gluconic acid + NADP+ <=> 2-Keto-D-gluconic acid + NADPH + H+ (R01739, EC 1.1.1.215). Catalysed by glyoxylate/hydroxypyruvate/2-ketogluconate reductase: AFK62_19250.
2-Dehydro-3-deoxy-D-gluconate <=> (4S)-4,6-Dihydroxy-2,5-dioxohexanoate. 2-Dehydro-3-deoxy-D-gluconate + NAD+ <=> (4S)-4,6-Dihydroxy-2,5-dioxohexanoate + NADH + H+ (R01542, EC 1.1.1.127). Catalysed by 2-dehydro-3-deoxy-D-gluconate 5-dehydrogenase: AFK62_08370, AFK62_16065.
L-Aspartate 4-semialdehyde <=> (2S,4S)-4-Hydroxy-2,3,4,5-tetrahydrodipicolinate. L-Aspartate 4-semialdehyde + Pyruvate <=> (2S,4S)-4-Hydroxy-2,3,4,5-tetrahydrodipicolinate + H2O (R10147, EC 4.3.3.7). Catalysed by 4-hydroxy-tetrahydrodipicolinate synthase: AFK62_14595.
3-Hydroxypimeloyl-CoA <=> 3-Oxopimeloyl-CoA. 3-Hydroxypimeloyl-CoA + NAD+ <=> 3-Oxopimeloyl-CoA + NADH + H+ (R05305, EC 1.1.1.35). Catalysed by 3-hydroxyacyl-CoA dehydrogenase / enoyl-CoA hydratase / 3-hydroxybutyryl-CoA epimerase: fadJ; 3-hydroxyacyl-CoA dehydrogenase / enoyl-CoA hydratase / 3-hydroxybutyryl-CoA epimerase / enoyl-CoA isomerase: fadB.
3-Oxopimeloyl-CoA <=> Glutaryl-CoA. 3-Oxopimeloyl-CoA + CoA <=> Glutaryl-CoA + Acetyl-CoA (R05586, EC 2.3.1.16). Catalysed by acetyl-CoA acyltransferase: fadA, fadI.
Xanthine <=> Urate. Xanthine + NAD+ + H2O <=> Urate + NADH + H+ (R02103, EC 1.17.1.4). Catalysed by xanthine dehydrogenase YagR molybdenum-binding subunit: AFK62_19405; xanthine dehydrogenase YagS FAD-binding subunit: AFK62_19410; xanthine dehydrogenase YagT iron-sulfur-binding subunit: AFK62_19415.
5-Hydroxyisourate <=> 5-Hydroxy-2-oxo-4-ureido-2,5-dihydro-1H-imidazole-5-carboxylate. 5-Hydroxyisourate + H2O <=> 5-Hydroxy-2-oxo-4-ureido-2,5-dihydro-1H-imidazole-5-carboxylate (R06601, EC 3.5.2.17). Catalysed by 5-hydroxyisourate hydrolase: AFK62_19440.
Ammonia <=> L-Glutamine. ATP + L-Glutamate + Ammonia <=> ADP + Orthophosphate + L-Glutamine (R00253, EC 6.3.1.2). Catalysed by glutamine synthetase: glnA (AFK62_19850).
Dimethyl sulfide <=> Dimethyl sulfoxide. Dimethyl sulfide + Menaquinone + H2O <=> Dimethyl sulfoxide + Menaquinol (R09501, EC 1.8.5.3). Catalysed by anaerobic dimethyl sulfoxide reductase subunit A: AFK62_09955; anaerobic dimethyl sulfoxide reductase subunit B: AFK62_09960.
3'-Phosphoadenylyl sulfate <=> Adenylyl sulfate. 3'-Phosphoadenylyl sulfate + H2O <=> Adenylyl sulfate + Orthophosphate (R00508, EC 3.1.3.7). Catalysed by 3'(2'), 5'-bisphosphate nucleotidase: AFK62_17325.
O-Succinyl-L-homoserine + Hydrogen sulfide <=> L-Homocysteine + Succinate (R01288, EC 2.5.1.48). Catalysed by cystathionine gamma-synthase: AFK62_01045.
Thiosulfate <=> Sulfite. Thiosulfate + Cyanide ion <=> Sulfite + Thiocyanate (R01931, EC 2.8.1.1). Catalysed by thiosulfate/3-mercaptopyruvate sulfurtransferase: sseA (AFK62_14765); thiosulfate sulfurtransferase: glpE (AFK62_18720).
Carbamoyl phosphate <=> Ammonia + CO2. ATP + Ammonia + HCO3- <=> ADP + Carbamoyl phosphate + H2O (R00150, EC 2.7.2.2). Catalysed by carbamate kinase: AFK62_02620.
D-Glucose 1-phosphate <=> UDP-glucose. UTP + D-Glucose 1-phosphate <=> Diphosphate + UDP-glucose (R00289, EC 2.7.7.9). Catalysed by UTP--glucose-1-phosphate uridylyltransferase: AFK62_10780, AFK62_12555.
UDP-glucose <=> UDP-glucuronate. UDP-glucose + H2O + 2 NAD+ <=> UDP-glucuronate + 2 NADH + 2 H+ (R00286, EC 1.1.1.22). Catalysed by UDPglucose 6-dehydrogenase: AFK62_10775.
O-Phospho-L-serine <=> L-Serine. O-Phospho-L-serine + H2O <=> L-Serine + Orthophosphate (R00582, EC 3.1.3.3). Catalysed by phosphoserine phosphatase: serB (AFK62_03145).
(R)-Lactate <=> Pyruvate. (R)-Lactate + NAD+ <=> Pyruvate + NADH + H+ (R00704, EC 1.1.1.28). Catalysed by D-lactate dehydrogenase (quinone): AFK62_12840; D-lactate dehydrogenase: AFK62_10235.
Ethanol <=> Acetaldehyde. Ethanol + NADP+ <=> Acetaldehyde + NADPH + H+ (R00746, EC 1.1.1.2). Catalysed by alcohol/geraniol dehydrogenase (NADP+): AFK62_02710; alcohol dehydrogenase (NADP+): AFK62_09515.
Ethanol <=> Acetaldehyde. Ethanol + NAD+ <=> Acetaldehyde + NADH + H+ (R00754, EC 1.1.1.1). Catalysed by S-(hydroxymethyl)glutathione dehydrogenase / alcohol dehydrogenase: AFK62_10125; acetaldehyde dehydrogenase / alcohol dehydrogenase: AFK62_10755; alcohol dehydrogenase, propanol-preferring: AFK62_10260; alcohol dehydrogenase: AFK62_00820, AFK62_00900.
D-Fructose 1-phosphate <=> Glycerone phosphate. D-Fructose 1-phosphate <=> Glycerone phosphate + D-Glyceraldehyde (R02568, EC 4.1.2.13). Catalysed by fructose-bisphosphate aldolase, class II: AFK62_16250; fructose-bisphosphate aldolase, class I: AFK62_12745.
D-Glucose 1-phosphate <=> alpha-D-Glucose. D-Glucose 1-phosphate + H2O <=> alpha-D-Glucose + Orthophosphate (R00947, EC 3.1.3.10). Catalysed by glucose-1-phosphatase: AFK62_19795.
alpha-D-Glucose <=> beta-D-Glucose (R01602, EC 5.1.3.3). Catalysed by aldose 1-epimerase: galM (AFK62_06265).
beta-D-Glucose <=> beta-D-Glucose 6-phosphate. ATP + beta-D-Glucose <=> ADP + beta-D-Glucose 6-phosphate (R01600, EC 2.7.1.2). Catalysed by glucokinase: glk (AFK62_14220).
alpha-D-Glucose <=> alpha-D-Glucose 6-phosphate. ATP + alpha-D-Glucose <=> ADP + alpha-D-Glucose 6-phosphate (R01786, EC 2.7.1.2). Catalysed by glucokinase: glk.
D-Glucose 1-phosphate <=> alpha-D-Glucose 6-phosphate (R00959, EC 5.4.2.2). Catalysed by phosphoglucomutase: AFK62_06015.
Butanal <=> Butanoyl-CoA. Butanal + CoA + NAD+ <=> Butanoyl-CoA + NADH + H+ (R01172, EC 1.2.1.10). Catalysed by acetaldehyde dehydrogenase / alcohol dehydrogenase: AFK62_10755.
myo-Inositol <=> 2,4,6/3,5-Pentahydroxycyclohexanone. myo-Inositol + NAD+ <=> 2,4,6/3,5-Pentahydroxycyclohexanone + NADH + H+ (R01183, EC 1.1.1.18). Catalysed by myo-inositol 2-dehydrogenase / D-chiro-inositol 1-dehydrogenase: AFK62_04565.
2,4,6/3,5-Pentahydroxycyclohexanone <=> 3D-3,5/4-Trihydroxycyclohexane-1,2-dione. 2,4,6/3,5-Pentahydroxycyclohexanone <=> 3D-3,5/4-Trihydroxycyclohexane-1,2-dione + H2O (R02782, EC 4.2.1.44). Catalysed by inosose dehydratase: AFK62_04575.
3D-3,5/4-Trihydroxycyclohexane-1,2-dione <=> 5-Deoxy-D-glucuronate. 3D-3,5/4-Trihydroxycyclohexane-1,2-dione + H2O <=> 5-Deoxy-D-glucuronate (R08603, EC 3.7.1.22). Catalysed by 3D-(3,5/4)-trihydroxycyclohexane-1,2-dione acylhydrolase (decyclizing): AFK62_04560.
5-Deoxy-D-glucuronate <=> 2-Deoxy-5-keto-D-gluconic acid (R08503, EC 5.3.1.30). Catalysed by 5-deoxy-glucuronate isomerase: AFK62_04545.
2-Deoxy-5-keto-D-gluconic acid <=> 2-Deoxy-5-keto-D-gluconic acid 6-phosphate. 2-Deoxy-5-keto-D-gluconic acid + ATP <=> 2-Deoxy-5-keto-D-gluconic acid 6-phosphate + ADP (R05661, EC 2.7.1.92). Catalysed by 5-dehydro-2-deoxygluconokinase: AFK62_04555.
Benzoyl phosphate <=> Benzoate. Benzoyl phosphate + H2O <=> Benzoate + Orthophosphate (R01421, EC 3.6.1.7). Catalysed by acylphosphatase: AFK62_07265.
D-Glucuronate <=> D-Fructuronate (R01482, EC 5.3.1.12). Catalysed by glucuronate isomerase: AFK62_02505.
Pyridoxine <=> Pyridoxal. Pyridoxine + NADP+ <=> Pyridoxal + NADPH + H+ (R01708, EC 1.1.1.65). Catalysed by pyridoxine 4-dehydrogenase: AFK62_19390.
Pyridoxamine <=> Pyridoxal. Pyridoxamine + H2O + Oxygen <=> Pyridoxal + Ammonia + Hydrogen peroxide (R01710, EC 1.4.3.5). Catalysed by pyridoxamine 5'-phosphate oxidase: AFK62_09020.
Pyridoxine <=> Pyridoxal. Pyridoxine + Oxygen <=> Pyridoxal + Hydrogen peroxide (R01711, EC 1.4.3.5). Catalysed by pyridoxamine 5'-phosphate oxidase: AFK62_09020.
L-Homoserine <=> O-Phospho-L-homoserine. ATP + L-Homoserine <=> ADP + O-Phospho-L-homoserine (R01771, EC 2.7.1.39). Catalysed by homoserine kinase: AFK62_03280.
O-Phospho-L-homoserine <=> L-Threonine. O-Phospho-L-homoserine + H2O <=> L-Threonine + Orthophosphate (R01466, EC 4.2.3.1). Catalysed by threonine synthase: AFK62_03285.
L-Threonine <=> Glycine. L-Threonine <=> Glycine + Acetaldehyde (R00751, EC 4.1.2.48). Catalysed by threonine aldolase: AFK62_06850.
L-Homoserine <=> L-Aspartate 4-semialdehyde. L-Homoserine + NAD+ <=> L-Aspartate 4-semialdehyde + NADH + H+ (R01773, EC 1.1.1.3). Catalysed by bifunctional aspartokinase / homoserine dehydrogenase 1: thrA; bifunctional aspartokinase / homoserine dehydrogenase 2: metL.
L-Homoserine <=> L-Aspartate 4-semialdehyde. L-Homoserine + NADP+ <=> L-Aspartate 4-semialdehyde + NADPH + H+ (R01775, EC 1.1.1.3). Catalysed by bifunctional aspartokinase / homoserine dehydrogenase 1: thrA; bifunctional aspartokinase / homoserine dehydrogenase 2: metL.
L-Homoserine <=> O-Succinyl-L-homoserine. Succinyl-CoA + L-Homoserine <=> CoA + O-Succinyl-L-homoserine (R01777, EC 2.3.1.46). Catalysed by homoserine O-succinyltransferase/O-acetyltransferase: AFK62_18055.
Pectin <=> Pectate. Pectin + n H2O <=> n Methanol + Pectate (R02362, EC 3.1.1.11). Catalysed by pectinesterase: AFK62_06320, AFK62_09345.
Pectate <=> 4-(4-Deoxy-alpha-D-gluc-4-enuronosyl)-D-galacturonate. Pectate <=> 4-(4-Deoxy-alpha-D-gluc-4-enuronosyl)-D-galacturonate + Pectate (R02361, EC 4.2.2.2). Catalysed by pectate lyase: AFK62_02835.
4-(4-Deoxy-alpha-D-gluc-4-enuronosyl)-D-galacturonate <=> 5-Dehydro-4-deoxy-D-glucuronate. 4-(4-Deoxy-alpha-D-gluc-4-enuronosyl)-D-galacturonate <=> 2 5-Dehydro-4-deoxy-D-glucuronate (R04382, EC 4.2.2.6). Catalysed by oligogalacturonide lyase: AFK62_16060, AFK62_16070.
L-Rhamnose <=> L-Rhamnulose (R02437, EC 5.3.1.14). Catalysed by L-rhamnose isomerase: AFK62_00930.
L-Rhamnulose <=> L-Rhamnulose 1-phosphate. ATP + L-Rhamnulose <=> ADP + L-Rhamnulose 1-phosphate (R03014, EC 2.7.1.5). Catalysed by rhamnulokinase: AFK62_00935.
L-Rhamnulose 1-phosphate <=> (S)-Lactaldehyde + Glycerone phosphate. L-Rhamnulose 1-phosphate <=> Glycerone phosphate + (S)-Lactaldehyde (R02263, EC 4.1.2.19). Catalysed by rhamnulose-1-phosphate aldolase: AFK62_00925.
(S)-Lactaldehyde <=> (S)-Lactate. (S)-Lactaldehyde + NAD+ + H2O <=> (S)-Lactate + NADH + H+ (R01446, EC 1.2.1.22). Catalysed by lactaldehyde dehydrogenase / glycolaldehyde dehydrogenase: AFK62_10160.
(S)-Lactate <=> Pyruvate. (S)-Lactate + NAD+ <=> Pyruvate + NADH + H+ (R00703, EC 1.1.1.27). Catalysed by L-lactate dehydrogenase: ldh (AFK62_09765).
2,4-Diketo-3-deoxy-L-fuconate <=> (S)-Lactate. 2,4-Diketo-3-deoxy-L-fuconate + H2O <=> (S)-Lactate + Pyruvate (R10691, EC 3.7.1.26). Catalysed by 2,4-didehydro-3-deoxy-L-rhamnonate hydrolase: AFK62_18630.
D-Mannonate <=> D-Fructuronate. D-Mannonate + NAD+ <=> D-Fructuronate + NADH + H+ (R02454, EC 1.1.1.57). Catalysed by fructuronate reductase: AFK62_09910.
N-Succinyl-LL-2,6-diaminoheptanedioate <=> LL-2,6-Diaminoheptanedioate. N-Succinyl-LL-2,6-diaminoheptanedioate + H2O <=> Succinate + LL-2,6-Diaminoheptanedioate (R02734, EC 3.5.1.18). Catalysed by succinyl-diaminopimelate desuccinylase: AFK62_14560.
LL-2,6-Diaminoheptanedioate <=> meso-2,6-Diaminoheptanedioate (R02735, EC 5.1.1.7). Catalysed by diaminopimelate epimerase: dapF (AFK62_01390).
meso-2,6-Diaminoheptanedioate <=> L-Lysine. meso-2,6-Diaminoheptanedioate <=> L-Lysine + CO2 (R00451, EC 4.1.1.20). Catalysed by diaminopimelate decarboxylase: AFK62_16020.
D-Fructose <=> D-Fructose 1-phosphate. Protein N(pi)-phospho-L-histidine + D-Fructose <=> Protein histidine + D-Fructose 1-phosphate (R03232, EC 2.7.1.202). Catalysed by fructose PTS system EIIBC or EIIC component: AFK62_12970.
2-Carboxy-2,5-dihydro-5-oxofuran-2-acetate <=> 2-Oxo-2,3-dihydrofuran-5-acetate. 2-Carboxy-2,5-dihydro-5-oxofuran-2-acetate <=> 2-Oxo-2,3-dihydrofuran-5-acetate + CO2 (R03470, EC 4.1.1.44). Catalysed by 4-carboxymuconolactone decarboxylase: AFK62_14865.
Geraniol <=> Geranial. Geraniol + NADP+ <=> Geranial + NADPH + H+ (R03581, EC 1.1.1.183). Catalysed by alcohol/geraniol dehydrogenase (NADP+): AFK62_02710.
7-Methyl-3-oxo-6-octenoyl-CoA <=> 5-Methylhex-4-enoyl-CoA + Acetyl-CoA. 7-Methyl-3-oxo-6-octenoyl-CoA + CoA <=> 5-Methylhex-4-enoyl-CoA + Acetyl-CoA (R08091, EC 2.3.1.16). Catalysed by acetyl-CoA acyltransferase: fadA, fadI.
(2E)-5-Methylhexa-2,4-dienoyl-CoA <=> 3-Hydroxy-5-methylhex-4-enoyl-CoA. (2E)-5-Methylhexa-2,4-dienoyl-CoA + H2O <=> 3-Hydroxy-5-methylhex-4-enoyl-CoA (R08093, EC 4.2.1.17). Catalysed by 3-hydroxyacyl-CoA dehydrogenase / enoyl-CoA hydratase / 3-hydroxybutyryl-CoA epimerase: fadJ; 3-hydroxyacyl-CoA dehydrogenase / enoyl-CoA hydratase / 3-hydroxybutyryl-CoA epimerase / enoyl-CoA isomerase: fadB.
3-Hydroxy-5-methylhex-4-enoyl-CoA <=> 5-Methyl-3-oxo-4-hexenoyl-CoA. 3-Hydroxy-5-methylhex-4-enoyl-CoA + NAD+ <=> 5-Methyl-3-oxo-4-hexenoyl-CoA + NADH + H+ (R08094, EC 1.1.1.35). Catalysed by 3-hydroxyacyl-CoA dehydrogenase / enoyl-CoA hydratase / 3-hydroxybutyryl-CoA epimerase: fadJ; 3-hydroxyacyl-CoA dehydrogenase / enoyl-CoA hydratase / 3-hydroxybutyryl-CoA epimerase / enoyl-CoA isomerase: fadB.
5-Methyl-3-oxo-4-hexenoyl-CoA <=> 3-Methylcrotonyl-CoA. 5-Methyl-3-oxo-4-hexenoyl-CoA + CoA <=> 3-Methylcrotonyl-CoA + Acetyl-CoA (R08095, EC 2.3.1.16). Catalysed by acetyl-CoA acyltransferase: fadA, fadI.
O-Phospho-L-serine <=> 3-Phosphonooxypyruvate. O-Phospho-L-serine + 2-Oxoglutarate <=> 3-Phosphonooxypyruvate + L-Glutamate (R04173, EC 2.6.1.52). Catalysed by phosphoserine aminotransferase: AFK62_06995.
2,3,4,5-Tetrahydrodipicolinate <=> (2S,4S)-4-Hydroxy-2,3,4,5-tetrahydrodipicolinate. 2,3,4,5-Tetrahydrodipicolinate + NAD+ + H2O <=> (2S,4S)-4-Hydroxy-2,3,4,5-tetrahydrodipicolinate + NADH + H+ (R04198, EC 1.17.1.8). Catalysed by 4-hydroxy-tetrahydrodipicolinate reductase: AFK62_03430.
2,3,4,5-Tetrahydrodipicolinate <=> (2S,4S)-4-Hydroxy-2,3,4,5-tetrahydrodipicolinate. 2,3,4,5-Tetrahydrodipicolinate + NADP+ + H2O <=> (2S,4S)-4-Hydroxy-2,3,4,5-tetrahydrodipicolinate + NADPH + H+ (R04199, EC 1.17.1.8). Catalysed by 4-hydroxy-tetrahydrodipicolinate reductase: AFK62_03430.
Protoanemonin <=> cis-Acetylacrylate. Protoanemonin + H2O <=> cis-Acetylacrylate (R05510, EC 3.1.1.45). Catalysed by carboxymethylenebutenolidase: AFK62_01485.
2,3,4,5-Tetrahydrodipicolinate <=> N-Succinyl-2-L-amino-6-oxoheptanedioate. Succinyl-CoA + 2,3,4,5-Tetrahydrodipicolinate + H2O <=> CoA + N-Succinyl-2-L-amino-6-oxoheptanedioate (R04365, EC 2.3.1.117). Catalysed by 2,3,4,5-tetrahydropyridine-2,6-dicarboxylate N-succinyltransferase: dapD (AFK62_03995).
N-Succinyl-LL-2,6-diaminoheptanedioate <=> N-Succinyl-2-L-amino-6-oxoheptanedioate. N-Succinyl-LL-2,6-diaminoheptanedioate + 2-Oxoglutarate <=> N-Succinyl-2-L-amino-6-oxoheptanedioate + L-Glutamate (R04475, EC 2.6.1.17). Catalysed by acetylornithine/N-succinyldiaminopimelate aminotransferase: argD (AFK62_18430).
cis-4-Carboxymethylenebut-2-en-4-olide <=> 2-Maleylacetate. cis-4-Carboxymethylenebut-2-en-4-olide + H2O <=> 2-Maleylacetate (R03893, EC 3.1.1.45). Catalysed by carboxymethylenebutenolidase: AFK62_01485.
trans-3-Chloro-2-propene-1-ol <=> trans-3-Chloroallyl aldehyde. trans-3-Chloro-2-propene-1-ol + NAD+ <=> trans-3-Chloroallyl aldehyde + NADH + H+ (R05233, EC 1.1.1.1). Catalysed by S-(hydroxymethyl)glutathione dehydrogenase / alcohol dehydrogenase: AFK62_10125; acetaldehyde dehydrogenase / alcohol dehydrogenase: AFK62_10755; alcohol dehydrogenase, propanol-preferring: AFK62_10260; alcohol dehydrogenase: AFK62_00820, AFK62_00900.
cis-3-Chloro-2-propene-1-ol <=> cis-3-Chloroallyl aldehyde. cis-3-Chloro-2-propene-1-ol + NAD+ <=> cis-3-Chloroallyl aldehyde + NADH + H+ (R05234, EC 1.1.1.1). Catalysed by S-(hydroxymethyl)glutathione dehydrogenase / alcohol dehydrogenase: AFK62_10125; acetaldehyde dehydrogenase / alcohol dehydrogenase: AFK62_10755; alcohol dehydrogenase, propanol-preferring: AFK62_10260; alcohol dehydrogenase: AFK62_00820, AFK62_00900.
Benzoylacetyl-CoA <=> Benzoyl-CoA. Benzoylacetyl-CoA + CoA <=> Benzoyl-CoA + Acetyl-CoA (R05506, EC 2.3.1.16). Catalysed by acetyl-CoA acyltransferase: fadA, fadI.
cis-2-Chloro-4-carboxymethylenebut-2-en-1,4-olide <=> 2-Chloromaleylacetate. cis-2-Chloro-4-carboxymethylenebut-2-en-1,4-olide + H2O <=> 2-Chloromaleylacetate (R05511, EC 3.1.1.45). Catalysed by carboxymethylenebutenolidase: AFK62_01485.
trans-4-Carboxymethylenebut-2-en-4-olide <=> 2-Maleylacetate. trans-4-Carboxymethylenebut-2-en-4-olide + H2O <=> 2-Maleylacetate (R06838, EC 3.1.1.45). Catalysed by carboxymethylenebutenolidase: AFK62_01485.
Urea-1-carboxylate <=> CO2. Urea-1-carboxylate + H2O <=> 2 CO2 + 2 Ammonia (R00005, EC 3.5.1.54). Catalysed by allophanate hydrolase: AFK62_09850.
D-Mannonate <=> 2-Dehydro-3-deoxy-D-gluconate. D-Mannonate <=> 2-Dehydro-3-deoxy-D-gluconate + H2O (R05606, EC 4.2.1.8). Catalysed by mannonate dehydratase: AFK62_13000; mannonate dehydratase: AFK62_09920, AFK62_20410.
2,5-Dichloro-carboxymethylenebut-2-en-4-olide <=> 2,5-Dichloro-4-oxohex-2-enedioate. 2,5-Dichloro-carboxymethylenebut-2-en-4-olide + H2O <=> 2,5-Dichloro-4-oxohex-2-enedioate (R06835, EC 3.1.1.45). Catalysed by carboxymethylenebutenolidase: AFK62_01485.
1-Hydroxymethylnaphthalene <=> 1-Naphthaldehyde. 1-Hydroxymethylnaphthalene + NAD+ <=> 1-Naphthaldehyde + NADH + H+ (R06917, EC 1.1.1.1). Catalysed by S-(hydroxymethyl)glutathione dehydrogenase / alcohol dehydrogenase: AFK62_10125; acetaldehyde dehydrogenase / alcohol dehydrogenase: AFK62_10755; alcohol dehydrogenase, propanol-preferring: AFK62_10260; alcohol dehydrogenase: AFK62_00820, AFK62_00900.
(2-Naphthyl)methanol <=> 2-Naphthaldehyde. (2-Naphthyl)methanol + NAD+ <=> 2-Naphthaldehyde + NADH + H+ (R06927, EC 1.1.1.1). Catalysed by S-(hydroxymethyl)glutathione dehydrogenase / alcohol dehydrogenase: AFK62_10125; acetaldehyde dehydrogenase / alcohol dehydrogenase: AFK62_10755; alcohol dehydrogenase, propanol-preferring: AFK62_10260; alcohol dehydrogenase: AFK62_00820, AFK62_00900.
Trinitrotoluene <=> 4-Hydroxylamino-2,6-dinitrotoluene. Trinitrotoluene + 2 NADPH + 2 H+ <=> 4-Hydroxylamino-2,6-dinitrotoluene + 2 NADP+ + H2O (R08014, EC 1.-.-.-). Catalysed by nitroreductase / dihydropteridine reductase: AFK62_09480; N-ethylmaleimide reductase: AFK62_08955.
Trinitrotoluene <=> 4-Hydroxylamino-2,6-dinitrotoluene. Trinitrotoluene + 2 NADH + 2 H+ <=> 4-Hydroxylamino-2,6-dinitrotoluene + 2 NAD+ + H2O (R08017, EC 1.-.-.-). Catalysed by nitroreductase / dihydropteridine reductase: AFK62_09480; N-ethylmaleimide reductase: AFK62_08955.
Trinitrotoluene <=> 2-Hydroxylamino-4,6-dinitrotoluene. Trinitrotoluene + 2 NADH + 2 H+ <=> 2-Hydroxylamino-4,6-dinitrotoluene + 2 NAD+ + H2O (R08042, EC 1.-.-.-). Catalysed by nitroreductase / dihydropteridine reductase: AFK62_09480; N-ethylmaleimide reductase: AFK62_08955.
Nerol <=> cis-Citral. Nerol + NADP+ <=> cis-Citral + NADPH + H+ (R08083, EC 1.1.1.183). Catalysed by alcohol/geraniol dehydrogenase (NADP+): AFK62_02710.
5-Fluoromuconolactone <=> 2-Maleylacetate. 5-Fluoromuconolactone + H2O <=> 2-Maleylacetate + Hydrofluoric acid (R08120, EC 3.1.1.45). Catalysed by carboxymethylenebutenolidase: AFK62_01485.
4-Fluoromuconolactone <=> 2-Maleylacetate. 4-Fluoromuconolactone + H2O <=> 2-Maleylacetate + Hydrofluoric acid (R08121, EC 3.1.1.45). Catalysed by carboxymethylenebutenolidase: AFK62_01485.
L-Fucono-1,5-lactone <=> L-Fuconate. L-Fucono-1,5-lactone + H2O <=> L-Fuconate (R10689, EC 3.1.1.120). Catalysed by L-fucono-1,5-lactonase: AFK62_18620.
L-Fuconate <=> 2-Dehydro-3-deoxy-L-fuconate. L-Fuconate <=> 2-Dehydro-3-deoxy-L-fuconate + H2O (R03688, EC 4.2.1.68). Catalysed by L-fuconate dehydratase: AFK62_18625.
2-Dehydro-3-deoxy-L-fuconate <=> 2,4-Diketo-3-deoxy-L-fuconate. 2-Dehydro-3-deoxy-L-fuconate + NAD+ <=> 2,4-Diketo-3-deoxy-L-fuconate + NADH + H+ (R10690, EC 1.1.1.434). Catalysed by 2-dehydro-3-deoxy-L-fuconate 4-dehydrogenase: AFK62_18635.
2,3,5-Trichlorodienelactone <=> 2,3,5-Trichloromaleylacetate. 2,3,5-Trichlorodienelactone + H2O <=> 2,3,5-Trichloromaleylacetate (R09136, EC 3.1.1.45). Catalysed by carboxymethylenebutenolidase: AFK62_01485.
3-Chloro-2-methyldienelactone <=> 3-Chloro-2-methylmaleylacetate. 3-Chloro-2-methyldienelactone + H2O <=> 3-Chloro-2-methylmaleylacetate (R09220, EC 3.1.1.45). Catalysed by carboxymethylenebutenolidase: AFK62_01485.
2-Chloro-5-methyl-cis-dienelactone <=> 2-Chloro-5-methylmaleylacetate. 2-Chloro-5-methyl-cis-dienelactone + H2O <=> 2-Chloro-5-methylmaleylacetate (R09222, EC 3.1.1.45). Catalysed by carboxymethylenebutenolidase: AFK62_01485.
1D-chiro-Inositol <=> 1-Keto-D-chiro-inositol. 1D-chiro-Inositol + NAD+ <=> 1-Keto-D-chiro-inositol + NADH + H+ (R09951, EC 1.1.1.369). Catalysed by myo-inositol 2-dehydrogenase / D-chiro-inositol 1-dehydrogenase: AFK62_04565.
1-Keto-D-chiro-inositol <=> 2,4,6/3,5-Pentahydroxycyclohexanone (R09952, EC 5.3.99.11). Catalysed by 2-keto-myo-inositol isomerase: AFK62_04535.
Methanesulfonic acid <=> Sulfite. Methanesulfonic acid + Reduced FMN + Oxygen <=> FMN + Sulfite + H2O + Formaldehyde (R10206, EC 1.14.14.34, 1.14.14.5). Catalysed by FMN reductase: AFK62_07155; alkanesulfonate monooxygenase: AFK62_07145.
beta-L-Fucopyranose <=> L-Fucono-1,5-lactone. beta-L-Fucopyranose + NADP+ <=> L-Fucono-1,5-lactone + NADPH + H+ (R13105, EC 1.1.1.435). Catalysed by L-fucose dehydrogenase: AFK62_18615.
3,24-Dioxocholest-4-en-26-oyl-CoA <=> 3-Oxochol-4-en-24-oyl-CoA. 3,24-Dioxocholest-4-en-26-oyl-CoA + CoA <=> 3-Oxochol-4-en-24-oyl-CoA + Propanoyl-CoA (R13467, EC 2.3.1.16). Catalysed by acetyl-CoA acyltransferase: fadA, fadI.
3,22-Dioxochol-4-en-24-oyl-CoA <=> 3-Oxopregnene-20-carboxyl-CoA. 3,22-Dioxochol-4-en-24-oyl-CoA + CoA <=> 3-Oxopregnene-20-carboxyl-CoA + Acetyl-CoA (R13471, EC 2.3.1.16). Catalysed by acetyl-CoA acyltransferase: fadA, fadI.
3-[(3aS,4S,5R,7aS)-5-Hydroxy-7a-methyl-1-oxooctahydro-1H-inden-4-yl]-3-oxopropanoyl-CoA <=> (3aS,4S,5R,7aS)-5-Hydroxy-7a-methyl-1-oxooctahydro-1H-indene-4-carboxyl-CoA + Acetyl-CoA. 3-[(3aS,4S,5R,7aS)-5-Hydroxy-7a-methyl-1-oxooctahydro-1H-inden-4-yl]-3-oxopropanoyl-CoA + CoA <=> (3aS,4S,5R,7aS)-5-Hydroxy-7a-methyl-1-oxooctahydro-1H-indene-4-carboxyl-CoA + Acetyl-CoA (R13479, EC 2.3.1.16). Catalysed by acetyl-CoA acyltransferase: fadA, fadI.
9-Carboxy-6-methyl-3,7-dioxononanoyl-CoA <=> 7-Carboxy-4-methyl-5-oxoheptanoyl-CoA. 9-Carboxy-6-methyl-3,7-dioxononanoyl-CoA + CoA <=> 7-Carboxy-4-methyl-5-oxoheptanoyl-CoA + Acetyl-CoA (R13483, EC 2.3.1.16). Catalysed by acetyl-CoA acyltransferase: fadA, fadI.
Guanidine <=> Carboxyguanidine. ATP + Guanidine + HCO3- <=> ADP + Orthophosphate + Carboxyguanidine (R13626, EC 6.3.4.26). Catalysed by urea/guanidine carboxylase: AFK62_09845, AFK62_19285.
Carboxyguanidine <=> Urea-1-carboxylate. Carboxyguanidine + H2O <=> Urea-1-carboxylate + Ammonia (R13628, EC 3.5.1.140). Catalysed by carboxyguanidine deiminase: AFK62_19275; carboxyguanidine deiminase: AFK62_19280.

Other genes on the map:
AFK62_17675: 5-keto-4-deoxyuronate isomerase [K01815; EC 5.3.1.17]
AFK62_14800: 2Fe-2S ferredoxin [K04755]
AFK62_16035: cupin [K26933; EC 4.2.99.25]
AFK62_18610: L-fucose mutarotase [K29028; EC 5.1.3.29]

Modules complete in this genome:
Pentose phosphate pathway (Pentose phosphate cycle) (M00004)
Pentose phosphate pathway, oxidative phase, glucose-6P => ribulose-5P (M00006)
Pentose phosphate pathway, non-oxidative phase, fructose-6P => ribose-5P (M00007)
Entner-Doudoroff pathway, glucose-6P => glyceraldehyde-3P + pyruvate (M00008)
Assimilatory sulfate reduction, sulfate => H2S (M00176)
Assimilatory nitrate reduction, nitrate => ammonia (M00531)
Dissimilatory nitrate reduction, nitrate => ammonia (M00530)
Galacturonate degradation, bacteria, galacturonate => pyruvate + glyceraldehyde-3P (M00631)
Phosphate acetyltransferase-acetate kinase pathway, acetyl-CoA => acetate (M00579)
CAM (Crassulacean acid metabolism), dark (M00168)
